One subsystem of iGC535_modified_cobra (hicsail/COMETS-web), a genome-scale metabolic model of an organism or community that the file does not name: 16 reactions and 22 genes.
The model file names no subsystems; reactions are grouped by the subsystem or pathway that their identifiers have in BiGG, VMH, KEGG or MetaCyc, so a group may be only a fragment of its pathway.

1. Enolase, EC 4.2.1.11
   D-Glycerate 2-phosphate <-> H2O + Phosphoenolpyruvate  (cytosol)
   Genes: ALW85_RS05435

2. Pyruvate kinase, EC 2.7.1.40
   ADP + H+ + Phosphoenolpyruvate -> ATP + Pyruvate  (cytosol)
   Genes: ALW85_RS01715

3. Pyruvate dehydrogenase, EC 1.2.1, 1.2.1.51, 1.2.4.1
   CoA + NAD+ + Pyruvate -> Acetyl-CoA + CO2 + NADH  (cytosol)
   Genes: G_ALW85_RS01900 or (G_ALW85_RS04040 and ALW85_RS11260 and ALW85_RS12095) or ALW85_RS01905

4. Phosphoenolpyruvate synthase, EC 2.7.9.2
   ATP + H2O + Pyruvate -> AMP + 2 H+ + Phosphoenolpyruvate + Phosphate  (cytosol)
   Genes: ALW85_RS12335

5. Glycine-cleavage complex, EC 1.8.1.4
   Dihydrolipolprotein + NAD+ -> H+ + Lipoylprotein + NADH  (cytosol)
   Genes: G_ALW85_RS03200 and ALW85_RS03205

6. Phosphoglycerate mutase, EC 5.4.2.1, 5.4.2.11, 5.4.2.12
   D-Glycerate 2-phosphate <-> 3-Phospho-D-glycerate  (cytosol)
   Genes: G_ALW85_RS00925 or ALW85_RS09275

7. Phosphoglycerate kinase, EC 2.7.2.3
   3-Phospho-D-glycerate + ATP <-> 3-Phospho-D-glyceroyl phosphate + ADP  (cytosol)
   Genes: ALW85_RS01720

8. Glyceraldehyde-3-phosphate dehydrogenase, EC 1.2.1.12, 1.2.1.59
   Glyceraldehyde 3-phosphate + NAD+ + Phosphate <-> 3-Phospho-D-glyceroyl phosphate + H+ + NADH  (cytosol)
   Genes: ALW85_RS01725

9. Glucose-1-phosphate adenylyltransferase, EC 2.7.7.27
   ATP + D-Glucose 1-phosphate + H+ -> Diphosphate + ADPglucose  (cytosol)
   Genes: ALW85_RS10575

10. Glycogen synthase (ADPGlc), EC 2.4.1.21
   ADPglucose -> ADP + H+ + Glycogen  (cytosol)
   Genes: ALW85_RS11830

11. 1,4-alpha-glucan branching enzyme (glycogen -> bglycogen), EC 2.4.1.18
   Glycogen -> Branching glycogen  (cytosol)
   Genes: ALW85_RS10570

12. Glucose-6-phosphate isomerase, EC 5.3.1.9
   D-Glucose 6-phosphate <-> D-Fructose 6-phosphate  (cytosol)
   Genes: ALW85_RS11825

13. Phosphofructokinase, EC 2.7.1.11
   ATP + D-Fructose 6-phosphate -> ADP + D-Fructose 1,6-bisphosphate + H+  (cytosol)
   Genes: ALW85_RS10065

14. Fructose-bisphosphate aldolase, EC 4.1.2.13
   D-Fructose 1,6-bisphosphate <-> Dihydroxyacetone phosphate + Glyceraldehyde 3-phosphate  (cytosol)
   Genes: ALW85_RS01710

15. Triose-phosphate isomerase, EC 5.3.1.1
   Dihydroxyacetone phosphate <-> Glyceraldehyde 3-phosphate  (cytosol)
   Genes: ALW85_RS09265

16. Fructose-bisphosphatase, EC 3.1.3.11
   D-Fructose 1,6-bisphosphate + H2O -> D-Fructose 6-phosphate + Phosphate  (cytosol)
   Genes: ALW85_RS02755

Subsystem: Glycolysis / Gluconeogenesis